Cardiolipin Biosynthesis CL(18:1(9Z)/22:5(7Z,10Z,13Z,16Z,19Z)/20:3(11Z,14Z,17Z)/18:2(9Z,12Z)) (PW217878)

Organism: Homo sapiens
Category: Metabolic

Description:
Cardiolipin (CL) is an important component of the inner mitochondrial membrane where it constitutes about 20% of the total lipid composition. It is essential for the optimal function of numerous enzymes that are involved in mitochondrial energy metabolism (Wikipedia). Cardiolipin biosynthesis occurs mainly in the mitochondria, but there also exists an alternative synthesis route for CDP-diacylglycerol that takes place in the endoplasmic reticulum. This second route may supplement this pathway. All membrane-localized enzymes are coloured dark green in the image. First, dihydroxyacetone phosphate (or glycerone phosphate) from glycolysis is used by the cytosolic enzyme glycerol-3-phosphate dehydrogenase [NAD(+)] to synthesize sn-glycerol 3-phosphate. Second, the mitochondrial outer membrane enzyme glycerol-3-phosphate acyltransferase esterifies an acyl-group to the sn-1 position of sn-glycerol 3-phosphate to form 1-acyl-sn-glycerol 3-phosphate (lysophosphatidic acid or LPA). Third, the enzyme 1-acyl-sn-glycerol-3-phosphate acyltransferase converts LPA into phosphatidic acid (PA or 1,2-diacyl-sn-glycerol 3-phosphate) by esterifying an acyl-group to the sn-2 position of the glycerol backbone. PA is then transferred to the inner mitochondrial membrane to continue cardiolipin synthesis. Fourth, magnesium-dependent phosphatidate cytidylyltransferase catalyzes the conversion of PA into CDP-diacylglycerol. Fifth, CDP-diacylglycerol--glycerol-3-phosphate 3-phosphatidyltransferase synthesizes phosphatidylglycerophosphate (PGP). Sixth, phosphatidylglycerophosphatase and protein-tyrosine phosphatase dephosphorylates PGP to form phosphatidylglycerol (PG). Last, cardiolipin synthase catalyzes the synthesis of cardiolipin by transferring a phosphatidyl group from a second CDP-diacylglycerol to PG. It requires a divalent metal cation cofactor.

Reactions among these elements:
1. Dihydroxyacetone phosphate + NADH => Glycerol 3-phosphate + NAD; catalysed by Glycerol-3-phosphate dehydrogenase [NAD(+)], cytoplasmic (GPD1)
2. Oleoyl-CoA + Glycerol 3-phosphate => Coenzyme A + LysoPA(18:1(9Z)/0:0); catalysed by Glycerol-3-phosphate acyltransferase (GPAM), glycerol-3-phosphate acyltransferase
3. LysoPA(18:1(9Z)/0:0) + Clupanodonoyl-CoA => PA(18:1(9Z)/22:5(7Z,10Z,13Z,16Z,19Z)) + Coenzyme A; catalysed by 1-Acyl-sn-glycerol-3-phosphate acyltransferase epsilon (AGPAT5)
4. Cytidine triphosphate + PA(18:1(9Z)/22:5(7Z,10Z,13Z,16Z,19Z)) => Pyrophosphate + CDP-DG(18:1(9Z)/22:5(7Z,10Z,13Z,16Z,19Z)); catalysed by Phosphatidate cytidylyltransferase 2 (CDS2)
5. CDP-DG(18:1(9Z)/22:5(7Z,10Z,13Z,16Z,19Z)) + Glycerol 3-phosphate => PGP(18:1(9Z)/22:5(7Z,10Z,13Z,16Z,19Z)) + Cytidine monophosphate; catalysed by CDP-diacylglycerol--glycerol-3-phosphate 3-phosphatidyltransferase, mitochondrial (PGS1)

Proteins:
Glycerol-3-phosphate dehydrogenase [NAD(+)], cytoplasmic (GPD1, P21695); 1-Acyl-sn-glycerol-3-phosphate acyltransferase epsilon (AGPAT5, Q9NUQ2); Phosphatidate cytidylyltransferase 2 (CDS2, O95674); CDP-diacylglycerol--glycerol-3-phosphate 3-phosphatidyltransferase, mitochondrial (PGS1, Q32NB8); Phosphatidylglycerophosphatase and protein-tyrosine phosphatase 1 (PTPMT1, Q8WUK0); Cardiolipin synthase (CRLS1, Q9UJA2); Glycerol-3-phosphate acyltransferase

Genes in the diagram:
GPAM

Metabolites:
CDP-DG(18:1(9Z)/22:5(7Z,10Z,13Z,16Z,19Z)); Clupanodonoyl-CoA; Coenzyme A; Cytidine monophosphate; Cytidine triphosphate; Dihydroxyacetone phosphate; Glycerol 3-phosphate; Hydrogen Ion; LysoPA(18:1(9Z)/0:0); NAD; NADH; Oleoyl-CoA; PA(18:1(9Z)/22:5(7Z,10Z,13Z,16Z,19Z)); PG(16:0/16:0); PGP(18:1(9Z)/22:5(7Z,10Z,13Z,16Z,19Z)); Phosphate; Pyrophosphate; Water

References:
PMID 16678169, PMID 21173190, PMID 22409430, PMID 18238778